Pathway: Integrated stress response (ISR) signaling pathway - Pseudomonas putida KT2440
KEGG pathway ppu04156
Organism: Pseudomonas putida KT2440 (Prokaryotes > Bacteria > other Gammaproteobacteria > Pseudomonas)
The steps and any description are KEGG's general ones. This genome's genes are matched to them by orthology.
Class: Cellular Processes > Cell growth and death

Genes:
  htpG (PP_4179): Chaperone protein HtpG [K04079]
  PP_t49: tRNA-Met [K14230]
  PP_t65: tRNA-Met [K14230]
  PP_t66: tRNA-Met [K14230]
  PP_t67: tRNA-Met [K14230]
  PP_t70: tRNA-Met [K14230]
  PP_t71: tRNA-Met [K14230]
  dnaK (PP_4727): Chaperone protein DnaK [K04043]
  groL (PP_1361): 60 kDa chaperonin [K04077; EC 5.6.1.7]
  PP_5211: ChaC-related protein [K07232; EC 4.3.2.7]
